Purine and Pyrimidine Biosynthesis in an organism or community that the file does not name
Subsystem of GCF_016697325.1 (pascalaldo/bigg_models_data), a genome-scale metabolic model of an organism or community that the file does not name. It holds 22 reactions and 31 genes.
The model file names no subsystems; reactions are grouped by the subsystem or pathway that their identifiers have in BiGG, VMH, KEGG or MetaCyc, so a group may be only a fragment of its pathway.

1. Adenylosuccinate synthase (ADSS), EC 6.3.4.4
   L-Aspartate + GTP + IMP → N6-(1,2-Dicarboxyethyl)-AMP + GDP + 2 H+ + Phosphate  (cytosol)
   Genes: CLOINNGCF_016697325_00315

2. Adenylsuccinate lyase (ADSL1r), EC 4.3.2.2
   N6-(1,2-Dicarboxyethyl)-AMP ⇌ AMP + Fumarate  (cytosol)
   Genes: CLOINNGCF_016697325_00295

3. Adenylosuccinate lyase (ADSL2r), EC 4.3.2.2
   (S)-2-[5-Amino-1-(5-phospho-D-ribosyl)imidazole-4-carboxamido]succinate ⇌ 5-Amino-1-(5-Phospho-D-ribosyl)imidazole-4-carboxamide + Fumarate  (cytosol)
   Genes: CLOINNGCF_016697325_00295

4. Phosphoribosylaminoimidazolecarboxamide formyltransferase (AICART), EC 2.1.2.3
   10-Formyltetrahydrofolate + 5-Amino-1-(5-Phospho-D-ribosyl)imidazole-4-carboxamide ⇌ 5-Formamido-1-(5-phospho-D-ribosyl)imidazole-4-carboxamide + 5,6,7,8-Tetrahydrofolate  (cytosol)
   Genes: CLOINNGCF_016697325_11445

5. IMP cyclohydrolase (IMPC), EC 2.1.2.3, 3.5.4.10
   H2O + IMP ⇌ 5-Formamido-1-(5-phospho-D-ribosyl)imidazole-4-carboxamide  (cytosol)
   Genes: CLOINNGCF_016697325_11445

6. Phosphoribosylglycinamide formyltransferase (GARFT), EC 2.1.2.2
   10-Formyltetrahydrofolate + N1-(5-Phospho-D-ribosyl)glycinamide ⇌ N2-Formyl-N1-(5-phospho-D-ribosyl)glycinamide + H+ + 5,6,7,8-Tetrahydrofolate  (cytosol)
   Genes: CLOINNGCF_016697325_11440

7. Phosphoribosylformylglycinamidine synthase (PRFGS), EC 6.3.5.3
   ATP + N2-Formyl-N1-(5-phospho-D-ribosyl)glycinamide + L-Glutamine + H2O → ADP + 2-(Formamido)-N1-(5-phospho-D-ribosyl)acetamidine + L-Glutamate + 2 H+ + Phosphate  (cytosol)
   Genes: CLOINNGCF_016697325_11425

8. Aspartate carbamoyltransferase (ASPCT), EC 2.1.3.2
   L-Aspartate + Carbamoyl phosphate → N-Carbamoyl-L-aspartate + H+ + Phosphate  (cytosol)
   Genes: CLOINNGCF_016697325_19910 or CLOINNGCF_016697325_20270

9. Dihydroorotase (DHORTS), EC 3.5.2.3
   (S)-Dihydroorotate + H2O ⇌ N-Carbamoyl-L-aspartate + H+  (cytosol)
   Genes: CLOINNGCF_016697325_19390 or CLOINNGCF_016697325_19915 or CLOINNGCF_016697325_20270

10. CTP synthase (glutamine) (CTPS2), EC 6.3.4.2
   ATP + L-Glutamine + H2O + UTP → ADP + CTP + L-Glutamate + 2 H+ + Phosphate  (cytosol)
   Genes: CLOINNGCF_016697325_00300

11. Dihydroorotic acid (menaquinone-8) (DHORD5)
   (S)-Dihydroorotate + Menaquinone 8 → Menaquinol 8 + Orotate  (cytosol)
   Genes: CLOINNGCF_016697325_12790

12. Orotate phosphoribosyltransferase (ORPT), EC 2.4.2.10
   Orotidine 5'-phosphate + Diphosphate ⇌ Orotate + 5-Phospho-alpha-D-ribose 1-diphosphate  (cytosol)
   Genes: CLOINNGCF_016697325_19945

13. Glutamine phosphoribosyldiphosphate amidotransferase (GLUPRT), EC 2.4.2.14
   L-Glutamine + H2O + 5-Phospho-alpha-D-ribose 1-diphosphate → L-Glutamate + Diphosphate + 5-Phospho-beta-D-ribosylamine  (cytosol)
   Genes: CLOINNGCF_016697325_01260 or CLOINNGCF_016697325_05165

14. Phosphoribosylglycinamide synthase (PRAGSr), EC 6.3.4.13
   ATP + Glycine + 5-Phospho-beta-D-ribosylamine ⇌ ADP + N1-(5-Phospho-D-ribosyl)glycinamide + H+ + Phosphate  (cytosol)
   Genes: CLOINNGCF_016697325_12270 or CLOINNGCF_016697325_13470

15. GAR transformylase-T (GART), EC 2.1.2.-
   ATP + Formate + N1-(5-Phospho-D-ribosyl)glycinamide → ADP + N2-Formyl-N1-(5-phospho-D-ribosyl)glycinamide + H+ + Phosphate  (cytosol)
   Genes: CLOINNGCF_016697325_20270

16. Dihydoorotic acid dehydrogenase  irreversible (DHORDi), EC 1.3.99.11
   (S)-Dihydroorotate + O2 → Hydrogen peroxide + Orotate  (cytosol)
   Genes: CLOINNGCF_016697325_19930 and CLOINNGCF_016697325_19935

17. IMP dehydrogenase (IMPD), EC 1.1.1.205
   H2O + IMP + NAD+ → H+ + NADH + Xanthosine 5'-phosphate  (cytosol)
   Genes: CLOINNGCF_016697325_02550 or CLOINNGCF_016697325_07945

18. GMP synthase (GMPS2), EC 6.3.5.2
   ATP + L-Glutamine + H2O + Xanthosine 5'-phosphate → AMP + L-Glutamate + GMP + 2 H+ + Diphosphate  (cytosol)
   Genes: CLOINNGCF_016697325_01960 or CLOINNGCF_016697325_05280

19. Guanylate kinase  GMPdATP (GK2), EC 2.7.4.8
   DATP + GMP ⇌ DADP + GDP  (cytosol)
   Genes: CLOINNGCF_016697325_02980

20. Orotidine-5'-phosphate decarboxylase (OMPDC), EC 4.1.1.23
   H+ + Orotidine 5'-phosphate → CO2 + UMP  (cytosol)
   Genes: CLOINNGCF_016697325_19940

21. Phosphoribosylaminoimidazolesuccinocarboxamide synthase (PRASCSi), EC 6.3.2.6
   5-amino-1-(5-phospho-D-ribosyl)imidazole-4-carboxylate + L-Aspartate + ATP → (S)-2-[5-Amino-1-(5-phospho-D-ribosyl)imidazole-4-carboxamido]succinate + ADP + H+ + Phosphate  (cytosol)
   Genes: CLOINNGCF_016697325_00290

22. YUMP synthetase (YUMPS)
   Alpha-D-Ribose 5-phosphate + Uracil ⇌ H2O + Pseudouridine 5 phosphate  (cytosol)
   Genes: CLOINNGCF_016697325_00415 or CLOINNGCF_016697325_08910 or (CLOINNGCF_016697325_00415 and CLOINNGCF_016697325_07170) or (CLOINNGCF_016697325_00670 and CLOINNGCF_016697325_01680 and CLOINNGCF_016697325_20935)

Genes: CLOINNGCF_016697325_00295, CLOINNGCF_016697325_00315, CLOINNGCF_016697325_11445, CLOINNGCF_016697325_19910, CLOINNGCF_016697325_20270, CLOINNGCF_016697325_00300, CLOINNGCF_016697325_12790, CLOINNGCF_016697325_19930, CLOINNGCF_016697325_19935, CLOINNGCF_016697325_19390, CLOINNGCF_016697325_19915, CLOINNGCF_016697325_11440, CLOINNGCF_016697325_02980, CLOINNGCF_016697325_01260, CLOINNGCF_016697325_05165, CLOINNGCF_016697325_01960, CLOINNGCF_016697325_05280, CLOINNGCF_016697325_02550, CLOINNGCF_016697325_07945, CLOINNGCF_016697325_19940, CLOINNGCF_016697325_19945, CLOINNGCF_016697325_12270, CLOINNGCF_016697325_13470, CLOINNGCF_016697325_00290, CLOINNGCF_016697325_11425, CLOINNGCF_016697325_00415, CLOINNGCF_016697325_08910, CLOINNGCF_016697325_07170, CLOINNGCF_016697325_00670, CLOINNGCF_016697325_01680, CLOINNGCF_016697325_20935